D-Glutamine and D-glutamate metabolism in an organism or community that the file does not name
Subsystem of models (egreen18/LrGG_GEM), a genome-scale metabolic model of an organism or community that the file does not name. It holds 3 reactions and 2 genes.
The model file names no subsystems; reactions are grouped by the subsystem or pathway that their identifiers have in BiGG, VMH, KEGG or MetaCyc, so a group may be only a fragment of its pathway.

reaction | equation | compartment | EC | gene rule | PMID
rxn00193_c0: glutamate racemase | L-Glutamate ⇌ D-Glutamate | cytosol | 5.1.1.3 | G_LGG_RS03690 [LGG_RS03690] | -
rxn02008_c0: UDP-N-acetylmuramoyl-L-alanine:D-glutamate ligase(ADP-forming) | ATP + D-Glutamate + UDP-N-acetylmuramoyl-L-alanine → H+ + ADP + Phosphate + UDP-N-acetylmuramoyl-L-alanyl-D-glutamate | cytosol | 6.3.2.9 | G_LGG_RS06155 [LGG_RS06155] | -
rxn02286_c0: UDP-N-acetylmuramate:L-alanine ligase (ADP-forming) | ATP + L-Alanine + UDP-MurNAc → H+ + ADP + Phosphate + UDP-N-acetylmuramoyl-L-alanine | cytosol | 6.3.2.8 | - | -

Genes: G_LGG_RS06155, G_LGG_RS03690